Pathway: Microbial metabolism in diverse environments - Chitinirhabdus sediminis
KEGG pathway cses01120
Organism: Chitinirhabdus sediminis (Prokaryotes > Bacteria > Betaproteobacteria > Chitinirhabdus)
Genes are placed on KEGG's reference pathway by orthology. The organism may not use every step.
Only part of this genome's gene assignments is listed here.
Class: Pathway map

[Pentose phosphate pathway, oxidative phase, glucose-6P => ribulose-5P (module M00006, partly present)]
1. beta-D-Glucose 6-phosphate <=> D-Glucono-1,5-lactone 6-phosphate. Reaction R02736 or R10907.
2. D-Glucono-1,5-lactone 6-phosphate <=> 6-Phospho-D-gluconate. Reaction R02035.
3. 6-Phospho-D-gluconate <=> D-Ribulose 5-phosphate. 6-Phospho-D-gluconate + NADP+ <=> D-Ribulose 5-phosphate + CO2 + NADPH + H+ (R01528, EC 1.1.1.44). Catalysed by 6-phosphogluconate dehydrogenase: gndA (ACTSKR_06965). Alternatively: 6-Phospho-D-gluconate + NAD+ <=> D-Ribulose 5-phosphate + CO2 + NADH + H+ (R10221, EC 1.1.1.343). Catalysed by 6-phosphogluconate dehydrogenase: gndA.

[Further reactions]
  Acetoacetyl-CoA <=> Acetyl-CoA. 2 Acetyl-CoA <=> CoA + Acetoacetyl-CoA (R00238, EC 2.3.1.16). Catalysed by acetyl-CoA acyltransferase: ACTSKR_09995.
  Acetaldehyde <=> Acetyl-CoA. Acetaldehyde + CoA + NAD+ <=> Acetyl-CoA + NADH + H+ (R00228, EC 1.2.1.10). Catalysed by acetaldehyde dehydrogenase / alcohol dehydrogenase: adhE (ACTSKR_09465).
  Succinate <=> Succinyl-CoA. ATP + Succinate + CoA <=> ADP + Orthophosphate + Succinyl-CoA (R00405, EC 6.2.1.5). Catalysed by succinyl-CoA synthetase alpha subunit: sucD (ACTSKR_09045); succinyl-CoA synthetase beta subunit: sucC (ACTSKR_09040).
  Isocitrate <=> cis-Aconitate. Isocitrate <=> cis-Aconitate + H2O (R01900, EC 4.2.1.3). Catalysed by aconitate hydratase 2 / 2-methylisocitrate dehydratase: acnB (ACTSKR_11540).
  cis-Aconitate <=> Citrate. Citrate <=> cis-Aconitate + H2O (R01325, EC 4.2.1.3). Catalysed by aconitate hydratase 2 / 2-methylisocitrate dehydratase: acnB.
  3-Phospho-D-glyceroyl phosphate <=> D-Glyceraldehyde 3-phosphate. D-Glyceraldehyde 3-phosphate + Orthophosphate + NAD+ <=> 3-Phospho-D-glyceroyl phosphate + NADH + H+ (R01061, EC 1.2.1.12). Catalysed by glyceraldehyde 3-phosphate dehydrogenase (phosphorylating): gap (ACTSKR_13675).
  3-Oxoadipyl-CoA <=> Succinyl-CoA. Succinyl-CoA + Acetyl-CoA <=> CoA + 3-Oxoadipyl-CoA (R00829, EC 2.3.1.16). Catalysed by acetyl-CoA acyltransferase: ACTSKR_09995.
  Acetate <=> Acetyl-CoA. ATP + Acetate + CoA <=> AMP + Diphosphate + Acetyl-CoA (R00235, EC 6.2.1.1). Catalysed by acetyl-CoA synthetase: acs (ACTSKR_04815).
  4-Phospho-L-aspartate <=> L-Aspartate 4-semialdehyde. L-Aspartate 4-semialdehyde + Orthophosphate + NADP+ <=> 4-Phospho-L-aspartate + NADPH + H+ (R02291, EC 1.2.1.11). Catalysed by aspartate-semialdehyde dehydrogenase: asd (ACTSKR_15785).
  Sulfate <=> Adenylyl sulfate. ATP + Sulfate <=> Diphosphate + Adenylyl sulfate (R00529, EC 2.7.7.4). Catalysed by sulfate adenylyltransferase subunit 2: cysD (ACTSKR_01720).
  Nitrite <=> Nitrate. Nitrite + Acceptor + H2O <=> Nitrate + Reduced acceptor (R00798, EC 1.7.99.-). Catalysed by nitrate reductase (cytochrome): napA (ACTSKR_13500).
  (Z)-But-2-ene-1,2,3-tricarboxylate <=> (2S,3R)-3-Hydroxybutane-1,2,3-tricarboxylate. (2S,3R)-3-Hydroxybutane-1,2,3-tricarboxylate <=> (Z)-But-2-ene-1,2,3-tricarboxylate + H2O (R04425, EC 4.2.1.99). Catalysed by aconitate hydratase 2 / 2-methylisocitrate dehydratase: acnB.
  Pyruvate <=> Phosphoenolpyruvate. ATP + Pyruvate <=> ADP + Phosphoenolpyruvate (R00200, EC 2.7.1.40). Catalysed by pyruvate kinase: pyk (ACTSKR_07100).
  Pyruvate <=> Acetyl-CoA. Pyruvate + CoA + NAD+ <=> Acetyl-CoA + CO2 + NADH + H+ (R00209, EC 1.2.1.104). Catalysed by dihydrolipoyl dehydrogenase: lpdA (ACTSKR_13720).
  2-Oxoglutarate <=> Succinyl-CoA. 2-Oxoglutarate + CoA + NAD+ <=> Succinyl-CoA + CO2 + NADH + H+ (R08549, EC 1.2.1.105). Catalysed by dihydrolipoyl dehydrogenase: lpdA.
  L-Glutamate <=> L-Glutamyl-tRNA(Glu). tRNA(Glu) + L-Glutamate + ATP <=> L-Glutamyl-tRNA(Glu) + Diphosphate + AMP (R05578, EC 6.1.1.17). Catalysed by glutamyl-tRNA synthetase: gltX (ACTSKR_13200).
  L-Glutamyl-tRNA(Glu) <=> (S)-4-Amino-5-oxopentanoate. L-Glutamyl-tRNA(Glu) + NADPH + H+ <=> (S)-4-Amino-5-oxopentanoate + tRNA(Glu) + NADP+ (R04109, EC 1.2.1.70). Catalysed by glutamyl-tRNA reductase: hemA (ACTSKR_15230).
  Isocitrate <=> Glyoxylate. Isocitrate <=> Succinate + Glyoxylate (R00479, EC 4.1.3.1). Catalysed by isocitrate/methylisocitrate lyase: aceA (ACTSKR_14645).
  3-Oxopimeloyl-CoA <=> Glutaryl-CoA. 3-Oxopimeloyl-CoA + CoA <=> Glutaryl-CoA + Acetyl-CoA (R05586, EC 2.3.1.16). Catalysed by acetyl-CoA acyltransferase: ACTSKR_09995.
  Ethanol <=> Acetaldehyde. Ethanol + NAD+ <=> Acetaldehyde + NADH + H+ (R00754, EC 1.1.1.1). Catalysed by acetaldehyde dehydrogenase / alcohol dehydrogenase: adhE.
  Butanal <=> Butanoyl-CoA. Butanal + CoA + NAD+ <=> Butanoyl-CoA + NADH + H+ (R01172, EC 1.2.1.10). Catalysed by acetaldehyde dehydrogenase / alcohol dehydrogenase: adhE.
  7-Methyl-3-oxo-6-octenoyl-CoA <=> 5-Methylhex-4-enoyl-CoA + Acetyl-CoA. 7-Methyl-3-oxo-6-octenoyl-CoA + CoA <=> 5-Methylhex-4-enoyl-CoA + Acetyl-CoA (R08091, EC 2.3.1.16). Catalysed by acetyl-CoA acyltransferase: ACTSKR_09995.
  5-Methyl-3-oxo-4-hexenoyl-CoA <=> 3-Methylcrotonyl-CoA. 5-Methyl-3-oxo-4-hexenoyl-CoA + CoA <=> 3-Methylcrotonyl-CoA + Acetyl-CoA (R08095, EC 2.3.1.16). Catalysed by acetyl-CoA acyltransferase: ACTSKR_09995.
  2,3,4,5-Tetrahydrodipicolinate <=> (2S,4S)-4-Hydroxy-2,3,4,5-tetrahydrodipicolinate. 2,3,4,5-Tetrahydrodipicolinate + NAD+ + H2O <=> (2S,4S)-4-Hydroxy-2,3,4,5-tetrahydrodipicolinate + NADH + H+ (R04198, EC 1.17.1.8). Catalysed by 4-hydroxy-tetrahydrodipicolinate reductase: dapB (ACTSKR_12345).
  2,3,4,5-Tetrahydrodipicolinate <=> (2S,4S)-4-Hydroxy-2,3,4,5-tetrahydrodipicolinate. 2,3,4,5-Tetrahydrodipicolinate + NADP+ + H2O <=> (2S,4S)-4-Hydroxy-2,3,4,5-tetrahydrodipicolinate + NADPH + H+ (R04199, EC 1.17.1.8). Catalysed by 4-hydroxy-tetrahydrodipicolinate reductase: dapB.
  2,3,4,5-Tetrahydrodipicolinate <=> N-Succinyl-2-L-amino-6-oxoheptanedioate. Succinyl-CoA + 2,3,4,5-Tetrahydrodipicolinate + H2O <=> CoA + N-Succinyl-2-L-amino-6-oxoheptanedioate (R04365, EC 2.3.1.117). Catalysed by 2,3,4,5-tetrahydropyridine-2,6-dicarboxylate N-succinyltransferase: dapD (ACTSKR_09240).
  trans-3-Chloro-2-propene-1-ol <=> trans-3-Chloroallyl aldehyde. trans-3-Chloro-2-propene-1-ol + NAD+ <=> trans-3-Chloroallyl aldehyde + NADH + H+ (R05233, EC 1.1.1.1). Catalysed by acetaldehyde dehydrogenase / alcohol dehydrogenase: adhE.
  cis-3-Chloro-2-propene-1-ol <=> cis-3-Chloroallyl aldehyde. cis-3-Chloro-2-propene-1-ol + NAD+ <=> cis-3-Chloroallyl aldehyde + NADH + H+ (R05234, EC 1.1.1.1). Catalysed by acetaldehyde dehydrogenase / alcohol dehydrogenase: adhE.
  Benzoylacetyl-CoA <=> Benzoyl-CoA. Benzoylacetyl-CoA + CoA <=> Benzoyl-CoA + Acetyl-CoA (R05506, EC 2.3.1.16). Catalysed by acetyl-CoA acyltransferase: ACTSKR_09995.
  1-Hydroxymethylnaphthalene <=> 1-Naphthaldehyde. 1-Hydroxymethylnaphthalene + NAD+ <=> 1-Naphthaldehyde + NADH + H+ (R06917, EC 1.1.1.1). Catalysed by acetaldehyde dehydrogenase / alcohol dehydrogenase: adhE.
  (2-Naphthyl)methanol <=> 2-Naphthaldehyde. (2-Naphthyl)methanol + NAD+ <=> 2-Naphthaldehyde + NADH + H+ (R06927, EC 1.1.1.1). Catalysed by acetaldehyde dehydrogenase / alcohol dehydrogenase: adhE.
  3,24-Dioxocholest-4-en-26-oyl-CoA <=> 3-Oxochol-4-en-24-oyl-CoA. 3,24-Dioxocholest-4-en-26-oyl-CoA + CoA <=> 3-Oxochol-4-en-24-oyl-CoA + Propanoyl-CoA (R13467, EC 2.3.1.16). Catalysed by acetyl-CoA acyltransferase: ACTSKR_09995.
  3,22-Dioxochol-4-en-24-oyl-CoA <=> 3-Oxopregnene-20-carboxyl-CoA. 3,22-Dioxochol-4-en-24-oyl-CoA + CoA <=> 3-Oxopregnene-20-carboxyl-CoA + Acetyl-CoA (R13471, EC 2.3.1.16). Catalysed by acetyl-CoA acyltransferase: ACTSKR_09995.
  3-[(3aS,4S,5R,7aS)-5-Hydroxy-7a-methyl-1-oxooctahydro-1H-inden-4-yl]-3-oxopropanoyl-CoA <=> (3aS,4S,5R,7aS)-5-Hydroxy-7a-methyl-1-oxooctahydro-1H-indene-4-carboxyl-CoA + Acetyl-CoA. 3-[(3aS,4S,5R,7aS)-5-Hydroxy-7a-methyl-1-oxooctahydro-1H-inden-4-yl]-3-oxopropanoyl-CoA + CoA <=> (3aS,4S,5R,7aS)-5-Hydroxy-7a-methyl-1-oxooctahydro-1H-indene-4-carboxyl-CoA + Acetyl-CoA (R13479, EC 2.3.1.16). Catalysed by acetyl-CoA acyltransferase: ACTSKR_09995.
  9-Carboxy-6-methyl-3,7-dioxononanoyl-CoA <=> 7-Carboxy-4-methyl-5-oxoheptanoyl-CoA. 9-Carboxy-6-methyl-3,7-dioxononanoyl-CoA + CoA <=> 7-Carboxy-4-methyl-5-oxoheptanoyl-CoA + Acetyl-CoA (R13483, EC 2.3.1.16). Catalysed by acetyl-CoA acyltransferase: ACTSKR_09995.

[Other genes on the map]
  fdx (ACTSKR_13985): ferredoxin, 2Fe-2S [K04755]
